Histidine metabolism in Bifidobacterium longum longum JCM 1217
Subsystem of AGORA2 Bifidobacterium longum longum JCM 1217, a genome-scale metabolic model of Bifidobacterium longum longum JCM 1217, version 2.01. It holds 13 reactions and 12 genes.

reaction | equation | compartment | EC | gene rule | PMID
ATP phosphoribosyltransferase | ATP + 5-Phospho-alpha-D-ribose 1-diphosphate -> Diphosphate + 1-(5-Phosphoribosyl)-ATP | cytosol | 2.4.2.17 | 565042.3.905_1.peg | -
phosphoribosyl-ATP pyrophosphatase | Water + 1-(5-Phosphoribosyl)-ATP -> proton + Diphosphate + 1-(5-Phosphoribosyl)-AMP | cytosol | 3.6.1.31 | 565042.3.904_4.peg | -
phosphoribosyl-AMP cyclohydrolase | Water + 1-(5-Phosphoribosyl)-AMP -> 1-(5-Phosphoribosyl)-5-[(5-phosphoribosylamino)methylideneamino]imidazole-4-carboxamide | cytosol | 3.5.4.19 | 565042.3.1169_5.peg | -
1-(5-phosphoribosyl)-5-[(5-phosphoribosylamino)methylideneamino)imidazole-4-carboxamide isomerase | 1-(5-Phosphoribosyl)-5-[(5-phosphoribosylamino)methylideneamino]imidazole-4-carboxamide <-> 5-[(5-phospho-1-deoxyribulos-1-ylamino)methylideneamino]-1-(5-phosphoribosyl)imidazole-4-carboxamide | cytosol | 5.3.1.16 | 565042.3.1346_6.peg | -
Imidazole-glycerol-3-phosphate synthase | L-glutamine + 5-[(5-phospho-1-deoxyribulos-1-ylamino)methylideneamino]-1-(5-phosphoribosyl)imidazole-4-carboxamide -> 5-Amino-1-(5-Phospho-D-ribosyl)imidazole-4-carboxamide + D-erythro-1-(Imidazol-4-yl)glycerol 3-phosphate + L-glutamate + proton | cytosol | 2.4.2.- | 565042.3.1347_7.peg | -
imidazoleglycerol-phosphate dehydratase | D-erythro-1-(Imidazol-4-yl)glycerol 3-phosphate -> Water + 3-(Imidazol-4-yl)-2-oxopropyl phosphate | cytosol | 4.2.1.19 | 565042.3.1349_8.peg | -
Histidinol-phosphate aminotransferase (EC 2.6.1.9) | 2-Oxoglutarate + L-Histidinol phosphate <-> L-glutamate + 3-(Imidazol-4-yl)-2-oxopropyl phosphate | cytosol | 2.6.1.9 | 565042.3.1350_9.peg | -
Nforglu[c] amidohydrolase | Water + N-Formyl-L-glutamate <-> Formate + L-glutamate | cytosol | 3.5.1.68 | 565042.11.peg.1079 | -
histidinol dehydrogenase | Water + L-Histidinol + 2 Nicotinamide adenine dinucleotide -> 3 proton + L-histidine + 2 Nicotinamide adenine dinucleotide - reduced | cytosol | 1.1.1.23 | 565042.3.1351_15.peg | -
Histidase | L-histidine -> Ammonium + Urocanate | cytosol | 4.3.1.3 | 565042.11.peg.1850 | -
L-histidinol:NAD+ oxidoreductase | L-Histidinol + Nicotinamide adenine dinucleotide <-> proton + L-Histidinal + Nicotinamide adenine dinucleotide - reduced | cytosol | - | 565042.11.peg.1355 | -
L-histidinal:NAD+ oxidoreductase | Water + L-Histidinal + Nicotinamide adenine dinucleotide -> 2 proton + L-histidine + Nicotinamide adenine dinucleotide - reduced | cytosol | - | 565042.11.peg.1355 | -
Imidazole Acetaldeyde Dehydrogenase | Water + imidazole-4-acetaldehyde + Nicotinamide adenine dinucleotide -> 2 proton + imidazol-4-ylacetate + Nicotinamide adenine dinucleotide - reduced | cytosol | 1.2.1.3 | 565042.11.peg.509 | -